# Cardiolipin Biosynthesis CL(i-14:0/16:0/21:0/21:0) (SMP0687308)

Organism: Rattus norvegicus
Category: Metabolite Pathway / Metabolic
Propagated by homology from SMP0235737

## Summary
Cardiolipin (CL) is an important component of the inner mitochondrial membrane where it constitutes about 20% of the total lipid composition. It is essential for the optimal function of numerous enzymes that are involved in mitochondrial energy metabolism (Wikipedia). Cardiolipin biosynthesis occurs mainly in the mitochondria, but there also exists an alternative synthesis route for CDP-diacylglycerol that takes place in the endoplasmic reticulum. This second route may supplement this pathway. All membrane-localized enzymes are coloured dark green in the image. First, dihydroxyacetone phosphate (or glycerone phosphate) from glycolysis is used by the cytosolic enzyme glycerol-3-phosphate dehydrogenase [NAD(+)] to synthesize sn-glycerol 3-phosphate. Second, the mitochondrial outer membrane enzyme glycerol-3-phosphate acyltransferase esterifies an acyl-group to the sn-1 position of sn-glycerol 3-phosphate to form 1-acyl-sn-glycerol 3-phosphate (lysophosphatidic acid or LPA). Third, the enzyme 1-acyl-sn-glycerol-3-phosphate acyltransferase converts LPA into phosphatidic acid (PA or 1,2-diacyl-sn-glycerol 3-phosphate) by esterifying an acyl-group to the sn-2 position of the glycerol backbone. PA is then transferred to the inner mitochondrial membrane to continue cardiolipin synthesis. Fourth, magnesium-dependent phosphatidate cytidylyltransferase catalyzes the conversion of PA into CDP-diacylglycerol. Fifth, CDP-diacylglycerol--glycerol-3-phosphate 3-phosphatidyltransferase synthesizes phosphatidylglycerophosphate (PGP). Sixth, phosphatidylglycerophosphatase and protein-tyrosine phosphatase dephosphorylates PGP to form phosphatidylglycerol (PG). Last, cardiolipin synthase catalyzes the synthesis of cardiolipin by transferring a phosphatidyl group from a second CDP-diacylglycerol to PG. It requires a divalent metal cation cofactor.

## References
PMID 15057822, PMID 22673903, PMID 15489334, PMID 15632090